Valine, leucine and isoleucine degradation in Symbiobacterium thermophilum IAM 14863
Subsystem of KBase model GCF_000009905.1, a genome-scale metabolic model of Symbiobacterium thermophilum IAM 14863. It holds 23 reactions and 26 genes.
The model file names no subsystems; reactions are grouped by the subsystem or pathway that their identifiers have in BiGG, VMH, KEGG or MetaCyc, so a group may be only a fragment of its pathway.

1. (2S,3S)-3-hydroxy-2-methylbutanoyl-CoA:NAD+ oxidoreductase, EC 1.1.1.178, 1.1.1.35
   NAD + 2-methyl-3-hydroxy-butyryl-CoA ⇌ NADH + H+ + 2-Methylacetoacetyl-CoA  (cytosol)
   Genes: STH_RS01105 and STH_RS14975 and STH_RS05135

2. acetyl-CoA:propanoyl-CoA 2-C-acetyltransferase, EC 2.3.1.16, 2.3.1.9
   Acetyl-CoA + Propionyl-CoA ⇌ CoA + 2-Methylacetoacetyl-CoA  (cytosol)
   Genes: STH_RS04170 and STH_RS14970 and STH_RS03710 and STH_RS14490 and STH_RS03685

3. 2-methylpropanoyl-CoA:enzyme N6-(dihydrolipoyl)lysine S-(2-methylpropanoyl)transferase, EC 2.3.1.168
   Dihydrolipoamide + Isobutyryl-CoA ⇌ CoA + S-(2-Methylpropionyl)-dihydrolipoamide  (cytosol)
   Genes: STH_RS03015 and STH_RS02160 and STH_RS10835

4. rxn07431, EC 1.2.4.4
   Lipoamide + 2-Methyl-1-hydroxypropyl-TPP ⇌ TPP + S-(2-Methylpropionyl)-dihydrolipoamide  (cytosol)
   Genes: STH_RS10845 and STH_RS03010 and STH_RS02150 and STH_RS10840 and STH_RS02155

5. rxn07434, EC 1.2.4.4
   TPP + H+ + 3MOP → CO2 + 2-Methyl-1-hydroxybutyl-TPP  (cytosol)
   Genes: STH_RS10845 and STH_RS03010 and STH_RS02150 and STH_RS10840 and STH_RS02155

6. rxn07435, EC 1.2.4.4
   Lipoamide + 2-Methyl-1-hydroxybutyl-TPP ⇌ TPP + S-(2-Methylbutanoyl)-dihydrolipoamide-E  (cytosol)
   Genes: STH_RS10845 and STH_RS03010 and STH_RS02150 and STH_RS10840 and STH_RS02155

7. rxn07433, EC 1.2.4.4
   Lipoamide + 3-Methyl-1-hydroxybutyl-TPP ⇌ TPP + S-(3-Methylbutanoyl)-dihydrolipoamide-E  (cytosol)
   Genes: STH_RS10845 and STH_RS03010 and STH_RS02150 and STH_RS10840 and STH_RS02155

8. rxn07430, EC 1.2.4.4
   TPP + H+ + 3-Methyl-2-oxobutanoate → CO2 + 2-Methyl-1-hydroxypropyl-TPP  (cytosol)
   Genes: STH_RS10845 and STH_RS03010 and STH_RS02150 and STH_RS10840 and STH_RS02155

9. rxn07432, EC 1.2.4.4
   TPP + H+ + 4MOP → CO2 + 3-Methyl-1-hydroxybutyl-TPP  (cytosol)
   Genes: STH_RS10845 and STH_RS03010 and STH_RS02150 and STH_RS10840 and STH_RS02155

10. 3-methylbutanoyl-CoA:enzyme N6-(dihydrolipoyl)lysine S-(3-methylbutanoyl)transferase, EC 2.3.1.168
   Dihydrolipoamide + Isovaleryl-CoA ⇌ CoA + S-(3-Methylbutanoyl)-dihydrolipoamide-E  (cytosol)
   Genes: STH_RS03015 and STH_RS02160 and STH_RS10835

11. (S)-2-methylbutanoyl-CoA:enzyme N6-(dihydrolipoyl)lysine S-(2-methylbutanoyl)transferase, EC 2.3.1.168
   Dihydrolipoamide + 2-Methylbutyryl-CoA ⇌ CoA + S-(2-Methylbutanoyl)-dihydrolipoamide-E  (cytosol)
   Genes: STH_RS03015 and STH_RS02160 and STH_RS10835

12. (S)-3-Hydroxy-3-methylglutaryl-CoA hydro-lyase (trans-3-methylglutaconyl-CoA-forming), EC 4.2.1.18
   HMG-CoA ⇌ H2O + 3-Methylglutaconyl-CoA  (cytosol)
   Genes: STH_RS07955

13. 3-Methylcrotonoyl-CoA:carbon-dioxide ligase (ADP-forming), EC 6.4.1.4
   ATP + H2CO3 + Dimethylacryloyl-CoA ⇌ ADP + Phosphate + H+ + 3-Methylglutaconyl-CoA  (cytosol)
   Genes: STH_RS07965

14. L-Isoleucine:2-oxoglutarate aminotransferase, EC 2.6.1.42
   2-Oxoglutarate + L-Isoleucine ⇌ L-Glutamate + 3MOP  (cytosol)
   Genes: STH_RS13350

15. L-Valine:2-oxoglutarate aminotransferase, EC 2.6.1.42, 2.6.1.6
   2-Oxoglutarate + L-Valine ⇌ L-Glutamate + 3-Methyl-2-oxobutanoate  (cytosol)
   Genes: STH_RS13350

16. L-Leucine:2-oxoglutarate aminotransferase, EC 2.6.1.42, 2.6.1.6, 2.6.1.67
   2-Oxoglutarate + L-Leucine ⇌ L-Glutamate + 4MOP  (cytosol)
   Genes: STH_RS13350

17. L-leucine:NAD+ oxidoreductase(deaminating), EC 1.4.1.9
   H2O + NAD + L-Leucine ⇌ NADH + NH3 + H+ + 4MOP  (cytosol)
   Genes: STH_RS09195 and STH_RS09210

18. L-Valine:NAD+ oxidoreductase(deaminating), EC 1.4.1.-, 1.4.1.23, 1.4.1.9
   H2O + NAD + L-Valine ⇌ NADH + NH3 + H+ + 3-Methyl-2-oxobutanoate  (cytosol)
   Genes: STH_RS09210 and STH_RS09195

19. (S)-3-Hydroxyisobutyryl-CoA hydro-lyase, EC 4.2.1.17
   H2O + Methacrylyl-CoA ⇌ (S)-3-Hydroxyisobutyryl-CoA  (cytosol)
   Genes: STH_RS01100

20. (2S,3S)-3-Hydroxy-2-methylbutanoyl-CoA hydro-liase, EC 4.2.1.17
   2-methyl-3-hydroxy-butyryl-CoA ⇌ H2O + Tiglyl-CoA  (cytosol)
   Genes: STH_RS01100 or STH_RS14975

21. Methylmalonyl-CoA epimerase, EC 5.1.99.1
   L-methylmalonyl-CoA ⇌ D-methylmalonyl-CoA  (cytosol)
   Genes: STH_RS06055

22. 3-Methylbutanoyl-CoA:(acceptor) 2,3-oxidoreductase, EC 1.3.8.4, 1.3.99.10, 1.3.99.3
   FADH2 + Dimethylacryloyl-CoA → FAD + H+ + Isovaleryl-CoA  (cytosol)
   Genes: STH_RS07925

23. (R)-Methylmalonyl-CoA CoA-carbonylmutase, EC 5.4.99.2
   L-methylmalonyl-CoA ⇌ Succinyl-CoA  (cytosol)
   Genes: STH_RS12265 and STH_RS06045